One subsystem of AGORA2 Salmonella enterica subsp enterica serovar Agona str 72 A 52, a genome-scale metabolic model of Salmonella enterica subsp enterica serovar Agona str 72 A 52, version 2.01: 19 reactions and 27 genes.

reaction | equation | compartment | EC | gene rule | PMID
ATP phosphoribosyltransferase | ATP + 5-Phospho-alpha-D-ribose 1-diphosphate → Diphosphate + 1-(5-Phosphoribosyl)-ATP | cytosol | 2.4.2.17 | 1265674.3.1388_1.peg | -
phosphoribosyl-ATP pyrophosphatase | H2O + 1-(5-Phosphoribosyl)-ATP → H+ + Diphosphate + 1-(5-Phosphoribosyl)-AMP | cytosol | 3.6.1.31 | 1265674.3.1381_5_4.peg | -
phosphoribosyl-AMP cyclohydrolase | H2O + 1-(5-Phosphoribosyl)-AMP → 1-(5-Phosphoribosyl)-5-[(5-phosphoribosylamino)methylideneamino]imidazole-4-carboxamide | cytosol | 3.5.4.19 | 1265674.3.1381_5_4.peg | -
1-(5-phosphoribosyl)-5-[(5-phosphoribosylamino)methylideneamino)imidazole-4-carboxamide isomerase | 1-(5-Phosphoribosyl)-5-[(5-phosphoribosylamino)methylideneamino]imidazole-4-carboxamide ⇌ 5-[(5-phospho-1-deoxyribulos-1-ylamino)methylideneamino]-1-(5-phosphoribosyl)imidazole-4-carboxamide | cytosol | 5.3.1.16 | 1265674.3.1383_6.peg | -
Imidazole-glycerol-3-phosphate synthase | L-glutamine + 5-[(5-phospho-1-deoxyribulos-1-ylamino)methylideneamino]-1-(5-phosphoribosyl)imidazole-4-carboxamide → 5-Amino-1-(5-Phospho-D-ribosyl)imidazole-4-carboxamide + D-erythro-1-(Imidazol-4-yl)glycerol 3-phosphate + L-glutamate + H+ | cytosol | 2.4.2.- | 1265674.3.1384_7.peg | -
imidazoleglycerol-phosphate dehydratase | D-erythro-1-(Imidazol-4-yl)glycerol 3-phosphate → H2O + 3-(Imidazol-4-yl)-2-oxopropyl phosphate | cytosol | 4.2.1.19 | 1265674.3.1385_11_8.peg | -
Histidinol-phosphate aminotransferase (EC 2.6.1.9) | 2-Oxoglutarate + L-Histidinol phosphate ⇌ L-glutamate + 3-(Imidazol-4-yl)-2-oxopropyl phosphate | cytosol | 2.6.1.9 | 1265674.3.1386_9.peg | -
histidinol-phosphatase | H2O + L-Histidinol phosphate → L-Histidinol + phosphate | cytosol | 3.1.3.15 | 1265674.3.1385_11_8.peg | -
histidinol dehydrogenase | H2O + L-Histidinol + 2 NAD+ → 3 H+ + L-histidine + 2 NADH | cytosol | 1.1.1.23 | 1265674.3.1387_15.peg | -
Histidase | L-histidine → Ammonium + Urocanate | cytosol | 4.3.1.3 | SA72_RS24710 or WP_001095229.1 | -
Urocanase | H2O + Urocanate → 4-Imidazolone-5-propanoate | cytosol | 4.2.1.49 | WP_001115217.1 or SA72_RS24715 | -
Imidazolonepropionase | 4-Imidazolone-5-propanoate + H2O → N-Formimidoyl-L-glutamate + H+ | cytosol | 3.5.2.7 | SA72_RS24730 or WP_001249477.1 | -
formimidoylglutamase | N-Formimidoyl-L-glutamate + H2O + H+ → Formamide + L-glutamate | cytosol | 3.5.3.8 | SA72_RS24725 or SA72_RS27895 | -
Histidine Decarboxylase | H+ + L-histidine → CO2 + Histamine | cytosol | 4.1.1.22, 4.1.1.28 | WP_001005548.1 or SA72_RS20850 | -
L-histidinol:NAD+ oxidoreductase | L-Histidinol + NAD+ ⇌ H+ + L-Histidinal + NADH | cytosol | - | (SA72_RS13035 or WP_000009622.1) or (WP_000009622.1 or SA72_RS13035) | -
L-histidinal:NAD+ oxidoreductase | H2O + L-Histidinal + NAD+ → 2 H+ + L-histidine + NADH | cytosol | - | (WP_000009622.1 or SA72_RS13035) or (SA72_RS13035 or WP_000009622.1) | -
Imidazole Acetaldeyde Dehydrogenase | H2O + imidazole-4-acetaldehyde + NAD+ → 2 H+ + imidazol-4-ylacetate + NADH | cytosol | 1.2.1.3 | WP_000985847.1 or WP_001075642.1 or WP_000153505.1 or WP_001097674.1 or SA72_RS08820 or WP_000183988.1 | -
iad[c] amidohydrolase | H2O + Indole-3-acetamide → indole-3-acetate + Ammonium | cytosol | 3.5.1.4 | SA72_RS21175 | -
N-Formyl-L-aspartate amidohydrolase | H2O + N-Formyl-L-aspartate ⇌ L-aspartate + Formate | cytosol | - | SA72_RS26960 | -

Genes: 1265674.3.1388_1.peg, SA72_RS24725, SA72_RS27895, SA72_RS24710, WP_001095229.1, WP_001005548.1, SA72_RS20850, 1265674.3.1387_15.peg, SA72_RS13035, WP_000009622.1, 1265674.3.1385_11_8.peg, 1265674.3.1386_9.peg, 1265674.3.1384_7.peg, WP_000985847.1, WP_001075642.1, WP_000153505.1, WP_001097674.1, SA72_RS08820, WP_000183988.1, SA72_RS21175, SA72_RS24730, WP_001249477.1, SA72_RS26960, 1265674.3.1381_5_4.peg, 1265674.3.1383_6.peg, WP_001115217.1, SA72_RS24715

Subsystem: Histidine metabolism